One subsystem of 1382920.3 (emmamglass/Bacterial_Pathogens_GENRE_Database), a genome-scale metabolic model of Helicobacter pylori oki102: 10 reactions and 3 genes.
The model file names no subsystems; reactions are grouped by the subsystem or pathway that their identifiers have in BiGG, VMH, KEGG or MetaCyc, so a group may be only a fragment of its pathway.
Identifiers like hpyb:HPOKI102_03805 are KEGG genes, often of other species, which seem to stand in for this genome's matching genes.

- (2R)-3-hydroxy-2-methylpropanoate + NAD ⇌ (2S)-2-methyl-3-oxopropanoate + NADH + H+ in the cytosol. 3-Hydroxy-2-methylpropanoate:NAD+ oxidoreductase (EC 1.1.1.31, 1.1.1.35), encoded by hpyb:HPOKI102_03805.
- 2-Oxoglutarate + L-Valine ⇌ L-Glutamate + 3-Methyl-2-oxobutanoate in the cytosol. Valine Transaminase (EC 2.6.1.42, 2.6.1.6), encoded by hpyb:HPOKI102_07420.
- 2-Oxoglutarate + L-Isoleucine ⇌ L-Glutamate + 3MOP in the cytosol. Isoleucine Transaminase (EC 2.6.1.42), encoded by hpyb:HPOKI102_07420.
- L-Leucine + 2-Oxoglutarate ⇌ L-Glutamate + 4MOP in the cytosol. BRANCHED-CHAINAMINOTRANSFERLEU-RXN (EC 2.6.1.42, 2.6.1.6, 2.6.1.67), encoded by hpyb:HPOKI102_07420.
- TPP + 4MOP + H+ ⇌ 3-Methyl-1-hydroxybutyl-TPP + CO2 in the cytosol. 3-methyl-2-oxobutanoate dehydrogenase, 4-Methyl-2-oxopentanoate transforming (EC 1.2.4.4), encoded by vbs:EGM51_15505.
- Lipoamide + 3-Methyl-1-hydroxybutyl-TPP ⇌ S-(3-Methylbutanoyl)-dihydrolipoamide-E + TPP + H+ in the cytosol. rxn07433 (EC 1.2.4.4), encoded by vbs:EGM51_15505.
- Lipoamide + 2-Methyl-1-hydroxybutyl-TPP ⇌ S-(2-Methylbutanoyl)-dihydrolipoamide-E + TPP + H+ in the cytosol. rxn07435 (EC 1.2.4.4), encoded by vbs:EGM51_15505.
- 3MOP + TPP + H+ ⇌ CO2 + 2-Methyl-1-hydroxybutyl-TPP in the cytosol. 3-methyl-2-oxobutanoate dehydrogenase, 3-Methyl-2-oxopentanoate transforming (EC 1.2.4.4), encoded by vbs:EGM51_15505.
- 2-Methyl-1-hydroxypropyl-TPP + Lipoamide ⇌ TPP + S-(2-Methylpropionyl)-dihydrolipoamide in the cytosol. 3-methyl-2-oxobutanoate dehydrogenase, 2-Methyl-1-hydroxypropyl-ThPP transforming (EC 1.2.4.4), encoded by vbs:EGM51_15505.
- TPP + H+ + 3-Methyl-2-oxobutanoate ⇌ CO2 + 2-Methyl-1-hydroxypropyl-TPP in the cytosol. 3-methyl-2-oxobutanoate dehydrogenase (EC 1.2.4.4), encoded by vbs:EGM51_15505.

Subsystem: Valine, leucine and isoleucine degradation